Path2Models BMID000000140206: D-Alanine metabolism
Organism: Cytophaga hutchinsonii (strain ATCC 33406 / NCIMB 9469)
2 reactions and 4 genes.
The model assigns no subsystems; reactions are grouped by the KEGG pathway of their KEGG reaction, so a group may be only a fragment of its pathway. Arrows are two-way because the pipeline did not curate directions.

1. D-alanine:D-alanine ligase (ADP-forming), EC 6.3.2.4
   H(+) + D-alanyl-D-alanine + ADP + phosphate ⇌ 2 D-alanine zwitterion + ATP  (intracellular)
   Genes: CHU_0924 or MetaCyc_GJ83_926_MONOMER

2. alanine racemase, EC 5.1.1.1
   D-alanine zwitterion ⇌ L-alanine zwitterion  (intracellular)
   Genes: CHU_3724 or MetaCyc_GJ83_3717_MONOMER